A KEGG organism pathway
Organism: Halomonas sp. XH26 (Prokaryotes > Bacteria > other Gammaproteobacteria > Halomonas)
Projected from a reference pathway through KEGG orthologs, so not all of it need apply to this organism.
Only part of this genome's gene assignments is listed here.

## Interactions and regulation (reference wiring, genes placed by orthology)
  Key: -> activation, -| inhibition, => induced expression, =| repressed expression, --- binding, -+- dissociation, ..> indirect effect, -/- lost interaction, ... state change.
  cheA -> J4377_00585 [cheB] (phosphorylation)
  J4377_00585 [cheB] -> J4377_17845 [mcp]; J4377_11965 [aer] (demethylation, inhibition)
  J4377_11965 [aer] -> cheA
  J4377_17845 [mcp] -> cheA
  the complex of fliN + fliM + fliG ..> the complex of motA group (motA, J4377_00635 [motA], J4377_00775 [motA], J4377_04915 [motA]) + motB group (motB, J4377_00640 [motB], J4377_04920 [motB], J4377_12080 [motB])
  Maltose -> malE
  D-Ribose -> J4377_16645 [rbsB]

## Genes
  fliG (J4377_00495): flagellar motor switch protein FliG [K02410]
  fliM (J4377_00465): flagellar motor switch protein FliM [K02416]
  fliN (J4377_00460): flagellar motor switch protein FliN [K02417]
  motA (J4377_00550): (GenBank) flagellar motor stator protein MotA [K02556]
  J4377_00635: MotA/TolQ/ExbB proton channel family protein [K02556]
  J4377_00775: MotA/TolQ/ExbB proton channel family protein [K02556]
  J4377_04915: MotA/TolQ/ExbB proton channel family protein [K02556]
  motB (J4377_00555): (GenBank) flagellar motor protein MotB [K02557]
  J4377_00640: OmpA family protein [K02557]
  J4377_04920: OmpA family protein [K02557]
  J4377_12080: OmpA family protein [K02557]
  J4377_17845: HAMP domain-containing protein [K03406]
  cheA (J4377_00560): chemotaxis protein CheA [K03407; EC 2.7.13.3]
  J4377_00585: chemotaxis response regulator protein-glutamate methylesterase [K03412; EC 3.1.1.61, 3.5.1.44]
  cheZ (J4377_00600): chemotaxis protein CheZ [K03414]
  J4377_11965: PAS domain-containing protein [K03776]
  malE (J4377_06820): (GenBank) maltose/maltodextrin ABC transporter substrate-binding protein MalE [K10108]
  J4377_16645: sugar ABC transporter substrate-binding protein [K10439]

Name of this pathway: Bacterial chemotaxis - Halomonas sp. XH26
KEGG pathway haxh02030
Class: Cellular Processes > Cell motility
